Pathway: Inositol phosphate metabolism - Rhodococcus sp. ZPP
KEGG pathway rhzp00562
Organism: Rhodococcus sp. ZPP (Prokaryotes > Bacteria > Actinomycetota > Rhodococcus)
Derived from the reference map by orthology, which does not show that the pathway is active here.
Only part of this genome's gene assignments is listed here.
Class: Metabolism > Carbohydrate metabolism

Reactions
2-Deoxy-5-keto-D-gluconic acid => 2-Deoxy-5-keto-D-gluconic acid 6-phosphate. 2-Deoxy-5-keto-D-gluconic acid + ATP <=> 2-Deoxy-5-keto-D-gluconic acid 6-phosphate + ADP (R05661, EC 2.7.1.92). Catalysed by 5-dehydro-2-deoxygluconokinase: iolC (HYG77_04465).
3-Oxopropanoate => Acetyl-CoA. 3-Oxopropanoate + CoA + NAD+ <=> Acetyl-CoA + CO2 + NADH + H+ (R00705, EC 1.2.1.18, 1.2.1.27). Catalysed by malonate-semialdehyde dehydrogenase (acetylating) / methylmalonate-semialdehyde dehydrogenase: HYG77_05620, HYG77_15145.
3-Oxopropanoate => Acetyl-CoA. 3-Oxopropanoate + CoA + NADP+ <=> Acetyl-CoA + CO2 + NADPH + H+ (R00706, EC 1.2.1.18). Catalysed by malonate-semialdehyde dehydrogenase (acetylating) / methylmalonate-semialdehyde dehydrogenase: HYG77_05620, HYG77_15145.
